Transport, Inner Membrane in Escherichia coli str. K-12 substr. MG1655 (part 1 of 2)
Subsystem of reducedModel-iJO-EX_glc(e)-anaerobic (zakandrewking/optSwap), a genome-scale metabolic model of Escherichia coli str. K-12 substr. MG1655. It holds 205 reactions and 156 genes.

1. 1,2 diacylglycerol transport via flipping (periplasm to cytoplasm, n-C12:0)
   1,2-Diacyl-sn-glycerol (didodecanoyl, n-C12:0) [periplasm] → 1,2-Diacyl-sn-glycerol (didodecanoyl, n-C12:0) [cytosol]

2. 1,2 diacylglycerol transport via flipping (periplasm to cytoplasm, n-C14:0)
   1,2-Diacyl-sn-glycerol (ditetradecanoyl, n-C14:0) [periplasm] → 1,2-Diacyl-sn-glycerol (ditetradecanoyl, n-C14:0) [cytosol]

3. 1,2 diacylglycerol transport via flipping (periplasm to cytoplasm, n-C14:1)
   1,2-Diacyl-sn-glycerol (ditetradec-7-enoyl, n-C14:1) [periplasm] → 1,2-Diacyl-sn-glycerol (ditetradec-7-enoyl, n-C14:1) [cytosol]

4. 1,2 diacylglycerol transport via flipping (periplasm to cytoplasm, n-C16:0)
   1,2-Diacyl-sn-glycerol (dihexadecanoyl, n-C16:0) [periplasm] → 1,2-Diacyl-sn-glycerol (dihexadecanoyl, n-C16:0) [cytosol]

5. 1,2 diacylglycerol transport via flipping (periplasm to cytoplasm, n-C16:1)
   1,2-Diacyl-sn-glycerol (dihexadec-9-enoyl, n-C16:1) [periplasm] → 1,2-Diacyl-sn-glycerol (dihexadec-9-enoyl, n-C16:1) [cytosol]

6. 1,2 diacylglycerol transport via flipping (periplasm to cytoplasm, n-C18:0)
   1,2-Diacyl-sn-glycerol (dioctadecanoyl, n-C18:0) [periplasm] → 1,2-Diacyl-sn-glycerol (dioctadecanoyl, n-C18:0) [cytosol]

7. 1,2 diacylglycerol transport via flipping (periplasm to cytoplasm, n-C18:1)
   1,2-Diacyl-sn-glycerol (dioctadec-11-enoyl, n-C18:1) [periplasm] → 1,2-Diacyl-sn-glycerol (dioctadec-11-enoyl, n-C18:1) [cytosol]

8. (R)-Propane-1,2-diol facilitated transport (periplasm)
   (R)-Propane-1,2-diol [cytosol] → (R)-Propane-1,2-diol [periplasm]

9. (S)-Propane-1,2-diol facilitated transport (periplasm)
   (S)-Propane-1,2-diol [cytosol] → (S)-Propane-1,2-diol [periplasm]

10. 2-Acyl-sn-glycero-3-phosphatidate (n-C12:0) transporter via facilitated diffusion (periplasm)
   2-dodecanoyl-sn-glycerol 3-phosphate [periplasm] → 2-dodecanoyl-sn-glycerol 3-phosphate [cytosol]
   Genes: lplT

11. 2-Acyl-sn-glycero-3-phosphatidate (n-C14:0) transporter via facilitated diffusion (periplasm)
   2-tetradecanoyl-sn-glycerol 3-phosphate [periplasm] → 2-tetradecanoyl-sn-glycerol 3-phosphate [cytosol]
   Genes: lplT

12. 2-Acyl-sn-glycero-3-phosphatidate (n-C14:1) transporter via facilitated diffusion (periplasm)
   2-tetradec-7-enoyl-sn-glycerol 3-phosphate [periplasm] → 2-tetradec-7-enoyl-sn-glycerol 3-phosphate [cytosol]
   Genes: lplT

13. 2-Acyl-sn-glycero-3-phosphatidate (n-C16:0) transporter via facilitated diffusion (periplasm)
   2-hexadecanoyl-sn-glycerol 3-phosphate [periplasm] → 2-hexadecanoyl-sn-glycerol 3-phosphate [cytosol]
   Genes: lplT

14. 2-Acyl-sn-glycero-3-phosphatidate (n-C16:1) transporter via facilitated diffusion (periplasm)
   2-hexadec-9-enoyl-sn-glycerol 3-phosphate [periplasm] → 2-hexadec-9-enoyl-sn-glycerol 3-phosphate [cytosol]
   Genes: lplT

15. 2-Acyl-sn-glycero-3-phosphatidate (n-C18:0) transporter via facilitated diffusion (periplasm)
   2-octadecanoyl-sn-glycerol 3-phosphate [periplasm] → 2-octadecanoyl-sn-glycerol 3-phosphate [cytosol]
   Genes: lplT

16. 2-Acyl-sn-glycero-3-phosphatidate (n-C18:1) transporter via facilitated diffusion (periplasm)
   2-octadec-11-enoyl-sn-glycerol 3-phosphate [periplasm] → 2-octadec-11-enoyl-sn-glycerol 3-phosphate [cytosol]
   Genes: lplT

17. 2-Acyl-sn-glycero-3-phosphoethanolamine (n-C12:0) transporter via facilitated diffusion (periplasm)
   2-Acyl-sn-glycero-3-phosphoethanolamine (n-C12:0) [periplasm] → 2-Acyl-sn-glycero-3-phosphoethanolamine (n-C12:0) [cytosol]
   Genes: lplT

18. 2-Acyl-sn-glycero-3-phosphoethanolamine (n-C14:0) transporter via facilitated diffusion (periplasm)
   2-Acyl-sn-glycero-3-phosphoethanolamine (n-C14:0) [periplasm] → 2-Acyl-sn-glycero-3-phosphoethanolamine (n-C14:0) [cytosol]
   Genes: lplT

19. 2-Acyl-sn-glycero-3-phosphoethanolamine (n-C14:1) transporter via facilitated diffusion (periplasm)
   2-Acyl-sn-glycero-3-phosphoethanolamine (n-C14:1) [periplasm] → 2-Acyl-sn-glycero-3-phosphoethanolamine (n-C14:1) [cytosol]
   Genes: lplT

20. 2-Acyl-sn-glycero-3-phosphoethanolamine (n-C16:0) transporter via facilitated diffusion (periplasm)
   2-Acyl-sn-glycero-3-phosphoethanolamine (n-C16:0) [periplasm] → 2-Acyl-sn-glycero-3-phosphoethanolamine (n-C16:0) [cytosol]
   Genes: lplT

21. 2-Acyl-sn-glycero-3-phosphoethanolamine (n-C16:1) transporter via facilitated diffusion (periplasm)
   2-Acyl-sn-glycero-3-phosphoethanolamine (n-C16:1) [periplasm] → 2-Acyl-sn-glycero-3-phosphoethanolamine (n-C16:1) [cytosol]
   Genes: lplT

22. 2-Acyl-sn-glycero-3-phosphoethanolamine (n-C18:0) transporter via facilitated diffusion (periplasm)
   2-Acyl-sn-glycero-3-phosphoethanolamine (n-C18:0) [periplasm] → 2-Acyl-sn-glycero-3-phosphoethanolamine (n-C18:0) [cytosol]
   Genes: lplT

23. 2-Acyl-sn-glycero-3-phosphoethanolamine (n-C18:1) transporter via facilitated diffusion (periplasm)
   2-Acyl-sn-glycero-3-phosphoethanolamine (n-C18:1) [periplasm] → 2-Acyl-sn-glycero-3-phosphoethanolamine (n-C18:1) [cytosol]
   Genes: lplT

24. 2-Acyl-sn-glycero-3-phosphoglycerol (n-C12:0) transporter via facilitated diffusion (periplasm)
   2-Acyl-sn-glycero-3-phosphoglycerol (n-C12:0) [periplasm] → 2-Acyl-sn-glycero-3-phosphoglycerol (n-C12:0) [cytosol]
   Genes: lplT

25. 2-Acyl-sn-glycero-3-phosphoglycerol (n-C14:0) transporter via facilitated diffusion (periplasm)
   2-Acyl-sn-glycero-3-phosphoglycerol (n-C14:0) [periplasm] → 2-Acyl-sn-glycero-3-phosphoglycerol (n-C14:0) [cytosol]
   Genes: lplT

26. 2-Acyl-sn-glycero-3-phosphoglycerol (n-C14:1) transporter via facilitated diffusion (periplasm)
   2-Acyl-sn-glycero-3-phosphoglycerol (n-C14:1) [periplasm] → 2-Acyl-sn-glycero-3-phosphoglycerol (n-C14:1) [cytosol]
   Genes: lplT

27. 2-Acyl-sn-glycero-3-phosphoglycerol (n-C16:0) transporter via facilitated diffusion (periplasm)
   2-Acyl-sn-glycero-3-phosphoglycerol (n-C16:0) [periplasm] → 2-Acyl-sn-glycero-3-phosphoglycerol (n-C16:0) [cytosol]
   Genes: lplT

28. 2-Acyl-sn-glycero-3-phosphoglycerol (n-C16:1) transporter via facilitated diffusion (periplasm)
   2-Acyl-sn-glycero-3-phosphoglycerol (n-C16:1) [periplasm] → 2-Acyl-sn-glycero-3-phosphoglycerol (n-C16:1) [cytosol]
   Genes: lplT

29. 2-Acyl-sn-glycero-3-phosphoglycerol (n-C18:0) transporter via facilitated diffusion (periplasm)
   2-Acyl-sn-glycero-3-phosphoglycerol (n-C18:0) [periplasm] → 2-Acyl-sn-glycero-3-phosphoglycerol (n-C18:0) [cytosol]
   Genes: lplT

30. 2-Acyl-sn-glycero-3-phosphoglycerol (n-C18:1) transporter via facilitated diffusion (periplasm)
   2-Acyl-sn-glycero-3-phosphoglycerol (n-C18:1) [periplasm] → 2-Acyl-sn-glycero-3-phosphoglycerol (n-C18:1) [cytosol]
   Genes: lplT

31. 5-Methylthio-D-ribose transport via proton symport (periplasm)
   5-Methylthio-D-ribose [cytosol] + H+ [cytosol] → 5-Methylthio-D-ribose [periplasm] + H+ [periplasm]

32. acetaldehyde reversible transport (periplasm)
   Acetaldehyde [cytosol] → Acetaldehyde [periplasm]
   Genes: none (spontaneous)

33. O-Acetyl-L-serine export via facilitated transport
   O-Acetyl-L-serine [cytosol] → O-Acetyl-L-serine [periplasm]
   Genes: eamB or eamA

34. adenine transport via proton symport (reversible) (periplasm)
   Adenine [cytosol] + H+ [cytosol] → Adenine [periplasm] + H+ [periplasm]
   Genes: xanP or adeP

35. 2-oxoglutarate reversible transport via symport (periplasm)
   2-Oxoglutarate [cytosol] + H+ [cytosol] → 2-Oxoglutarate [periplasm] + H+ [periplasm]
   Genes: kgtP

36. D-alanyl-D-alanine (DalaDala) transport via ABC system (periplasm)
   ATP [cytosol] + H2O [cytosol] + D-Alanyl-D-alanine [periplasm] → ADP [cytosol] + D-Alanyl-D-alanine [cytosol] + H+ [cytosol] + Phosphate [cytosol]
   Genes: (ddpA and ddpB and ddpC and ddpD and ddpF) or (dppA and dppB and dppC and dppD and dppF)

37. allantoin transport in via proton symport (periplasm)
   Allantoin [cytosol] + H+ [cytosol] → Allantoin [periplasm] + H+ [periplasm]
   Genes: allW

38. aerobactin transport via ABC system (periplasm)
   ATP [cytosol] + H2O [cytosol] + Aerobactin [periplasm] → ADP [cytosol] + Aerobactin [cytosol] + H+ [cytosol] + Phosphate [cytosol]
   Genes: fhuB and fhuC and fhuD

39. L-aspartate transport via ABC system (periplasm), EC 3.6.3.21
   ATP [cytosol] + H2O [cytosol] + L-Aspartate [periplasm] → ADP [cytosol] + L-Aspartate [cytosol] + H+ [cytosol] + Phosphate [cytosol]
   Genes: gltI and gltJ and gltK and gltL

40. L-aspartate transport in via proton symport (periplasm) reversible
   L-Aspartate [periplasm] + H+ [periplasm] ⇌ L-Aspartate [cytosol] + H+ [cytosol]

41. Aspartate transport via proton symport (2 H) (periplasm)
   L-Aspartate [periplasm] + 2 H+ [periplasm] → L-Aspartate [cytosol] + 2 H+ [cytosol]
   Genes: dctA

42. L-asparate transport via proton symport (3 H) (periplasm)
   L-Aspartate [periplasm] + 3 H+ [periplasm] → L-Aspartate [cytosol] + 3 H+ [cytosol]
   Genes: dcuA or dcuB

43. L-aspartate transport in via proton symport (periplasm)
   L-Aspartate [periplasm] + H+ [periplasm] → L-Aspartate [cytosol] + H+ [cytosol]
   Genes: gltP

44. Cob(1)alamin transport via ABC system (periplasm), EC 3.6.3.33
   ATP [cytosol] + H2O [cytosol] + Cob(I)alamin [periplasm] → ADP [cytosol] + Cob(I)alamin [cytosol] + H+ [cytosol] + Phosphate [cytosol]
   Genes: btuC and btuD and btuF

45. L-Cysteinylglycine (Cys-Gly) transport via ABC system (periplasm)
   ATP [cytosol] + H2O [cytosol] + Cys-Gly [periplasm] → ADP [cytosol] + Cys-Gly [cytosol] + H+ [cytosol] + Phosphate [cytosol]
   Genes: dppA and dppB and dppC and dppD and dppF

46. CO2 transporter via diffusion (periplasm)
   CO2 [periplasm] ⇌ CO2 [cytosol]
   Genes: none (spontaneous)

47. coprogen transport via ABC system (periplasm)
   ATP [cytosol] + H2O [cytosol] + coprogen [periplasm] → ADP [cytosol] + coprogen [cytosol] + H+ [cytosol] + Phosphate [cytosol]
   Genes: fhuB and fhuC and fhuD

48. D-lactate transport via proton symport (periplasm)
   H+ [cytosol] + D-Lactate [cytosol] → H+ [periplasm] + D-Lactate [periplasm]
   Genes: lldP or glcA

49. D-alanine transport in via proton symport (periplasm)
   D-Alanine [periplasm] + H+ [periplasm] → D-Alanine [cytosol] + H+ [cytosol]
   Genes: cycA

50. Dihydroxyacetone transport via facilitated diffusion (periplasm)
   Dihydroxyacetone [cytosol] → Dihydroxyacetone [periplasm]

51. ethanolamine transport in via proton symport
   Ethanolamine [periplasm] + H+ [periplasm] → Ethanolamine [cytosol] + H+ [cytosol]

52. ethanol reversible transport via diffusion (periplasm)
   Ethanol [cytosol] → Ethanol [periplasm]
   Genes: none (spontaneous)

53. enterochelin transport (secretion)
   Enterochelin [cytosol] + H+ [periplasm] → H+ [cytosol] + Enterochelin [periplasm]
   Genes: entS

54. sn-glycerol-3-phosphoethanolamine transport via ABC system (periplasm)
   ATP [cytosol] + H2O [cytosol] + sn-Glycero-3-phosphoethanolamine [periplasm] → ADP [cytosol] + sn-Glycero-3-phosphoethanolamine [cytosol] + H+ [cytosol] + Phosphate [cytosol]
   Genes: ugpA and ugpB and ugpC and ugpE

55. sn-glycerol-3-phosphoglycerol transport via ABC system (periplasm)
   ATP [cytosol] + H2O [cytosol] + Glycerophosphoglycerol [periplasm] → ADP [cytosol] + Glycerophosphoglycerol [cytosol] + H+ [cytosol] + Phosphate [cytosol]
   Genes: ugpA and ugpB and ugpC and ugpE

56. D-glucose transport via ABC system (periplasm), EC 3.6.3.17
   ATP [cytosol] + H2O [cytosol] + D-Glucose [periplasm] → ADP [cytosol] + D-Glucose [cytosol] + H+ [cytosol] + Phosphate [cytosol]
   Genes: mglA and mglB and mglC

57. D-glucose transport via PEP:Pyr PTS (periplasm)
   Phosphoenolpyruvate [cytosol] + D-Glucose [periplasm] → D-Glucose 6-phosphate [cytosol] + Pyruvate [cytosol]
   Genes: (crr and malX and ptsH and ptsI) or (crr and ptsG and ptsH and ptsI) or (manX and manY and manZ and ptsH and ptsI)

58. pyruvate reversible transport via proton symport (periplasm)
   H+ [cytosol] + Pyruvate [cytosol] → H+ [periplasm] + Pyruvate [periplasm]

59. D-glucose transport in via proton symport (periplasm)
   D-Glucose [periplasm] + H+ [periplasm] → D-Glucose [cytosol] + H+ [cytosol]
   Genes: galP

60. L-glutamate transport via ABC system (periplasm), EC 3.6.3.21
   ATP [cytosol] + H2O [cytosol] + L-Glutamate [periplasm] → ADP [cytosol] + L-Glutamate [cytosol] + H+ [cytosol] + Phosphate [cytosol]
   Genes: gltI and gltJ and gltK and gltL

61. L-glutamate transport via proton symport, reversible (periplasm)
   L-Glutamate [periplasm] + H+ [periplasm] ⇌ L-Glutamate [cytosol] + H+ [cytosol]
   Genes: gltP

62. Na+/glutamate symport (periplasm)
   L-Glutamate [periplasm] + Sodium [periplasm] → L-Glutamate [cytosol] + Sodium [cytosol]
   Genes: gltS

63. Glyceraldehyde facilitated diffusion (periplasm)
   D-Glyceraldehyde [cytosol] → D-Glyceraldehyde [periplasm]
   Genes: glpF

64. sn-Glycerol 3-phosphate transport via ABC system (periplasm), EC 3.6.3.20
   ATP [cytosol] + H2O [cytosol] + Glycerol 3-phosphate [periplasm] → ADP [cytosol] + Glycerol 3-phosphate [cytosol] + H+ [cytosol] + Phosphate [cytosol]
   Genes: ugpA and ugpB and ugpC and ugpE

65. Glycerol-3-phosphate : phosphate antiporter (periplasm)
   Phosphate [cytosol] + Glycerol 3-phosphate [periplasm] → Glycerol 3-phosphate [cytosol] + Phosphate [periplasm]
   Genes: glpT

66. D-glycerate transport via proton symport, reversible (periplasm)
   (R)-Glycerate [cytosol] + H+ [cytosol] → (R)-Glycerate [periplasm] + H+ [periplasm]
   Genes: gudP or garP

67. glycerol transport via channel (periplasm)
   Glycerol [cytosol] ⇌ Glycerol [periplasm]
   Genes: glpF (can also be spontaneous)

68. H2O transport via diffusion (periplasm)
   H2O [periplasm] ⇌ H2O [cytosol]
   Genes: aqpZ (can also be spontaneous)

69. h2s transport (periplasm)
   Hydrogen sulfide [cytosol] → Hydrogen sulfide [periplasm]
   Genes: none (spontaneous)

70. hexanoate transport via proton symport, reversible (periplasm)
   H+ [cytosol] + Hexanoate (n-C6:0) [cytosol] → H+ [periplasm] + Hexanoate (n-C6:0) [periplasm]
   Genes: atoE

71. L-homoserineserine efflux via proton symport
   L-Homoserine [cytosol] + H+ [periplasm] → H+ [cytosol] + L-Homoserine [periplasm]
   Genes: rhtA or rhtB

72. Hypoxanthine transport (periplasm)
   Hypoxanthine [cytosol] → Hypoxanthine [periplasm]

73. KDO(2)-lipid IV A transport via ABC system (periplasm)
   ATP [cytosol] + H2O [cytosol] + KDO(2)-lipid IV(A) [cytosol] → ADP [cytosol] + H+ [cytosol] + Phosphate [cytosol] + KDO(2)-lipid IV(A) [periplasm]
   Genes: msbA

74. L-lactate reversible transport via proton symport (periplasm)
   H+ [cytosol] + L-Lactate [cytosol] → H+ [periplasm] + L-Lactate [periplasm]
   Genes: lldP or glcA

75. Methanol reversible transport via diffusion (periplasm)
   Methanol [cytosol] → Methanol [periplasm]
   Genes: none (spontaneous)

76. manganese (Mn+2) transport in via proton symport (periplasm)
   H+ [periplasm] + Mn2+ [periplasm] → H+ [cytosol] + Mn2+ [cytosol]
   Genes: mntH

77. phosphatidate transport via ABC system (n-C12:0, periplasm)
   ATP [cytosol] + H2O [cytosol] + 1,2-didodecanoyl-sn-glycerol 3-phosphate [cytosol] → ADP [cytosol] + H+ [cytosol] + Phosphate [cytosol] + 1,2-didodecanoyl-sn-glycerol 3-phosphate [periplasm]
   Genes: msbA

78. phosphatidate transport via ABC system (n-C14:0, periplasm)
   ATP [cytosol] + H2O [cytosol] + 1,2-ditetradecanoyl-sn-glycerol 3-phosphate [cytosol] → ADP [cytosol] + H+ [cytosol] + Phosphate [cytosol] + 1,2-ditetradecanoyl-sn-glycerol 3-phosphate [periplasm]
   Genes: msbA

79. phosphatidate transport via ABC system (n-C14:1, periplasm)
   ATP [cytosol] + H2O [cytosol] + 1,2-ditetradec-7-enoyl-sn-glycerol 3-phosphate [cytosol] → ADP [cytosol] + H+ [cytosol] + Phosphate [cytosol] + 1,2-ditetradec-7-enoyl-sn-glycerol 3-phosphate [periplasm]
   Genes: msbA

80. phosphatidate transport via ABC system (n-C16:0, periplasm)
   ATP [cytosol] + H2O [cytosol] + 1,2-dihexadecanoyl-sn-glycerol 3-phosphate [cytosol] → ADP [cytosol] + H+ [cytosol] + Phosphate [cytosol] + 1,2-dihexadecanoyl-sn-glycerol 3-phosphate [periplasm]
   Genes: msbA

81. phosphatidate transport via ABC system (n-C16:1, periplasm)
   ATP [cytosol] + H2O [cytosol] + 1,2-dihexadec-9-enoyl-sn-glycerol 3-phosphate [cytosol] → ADP [cytosol] + H+ [cytosol] + Phosphate [cytosol] + 1,2-dihexadec-9-enoyl-sn-glycerol 3-phosphate [periplasm]
   Genes: msbA

82. phosphatidate transport via ABC system (n-C18:0, periplasm)
   ATP [cytosol] + H2O [cytosol] + 1,2-dioctadecanoyl-sn-glycerol 3-phosphate [cytosol] → ADP [cytosol] + H+ [cytosol] + Phosphate [cytosol] + 1,2-dioctadecanoyl-sn-glycerol 3-phosphate [periplasm]
   Genes: msbA

83. phosphatidate transport via ABC system (n-C18:1, periplasm)
   ATP [cytosol] + H2O [cytosol] + 1,2-dioctadec-11-enoyl-sn-glycerol 3-phosphate [cytosol] → ADP [cytosol] + H+ [cytosol] + Phosphate [cytosol] + 1,2-dioctadec-11-enoyl-sn-glycerol 3-phosphate [periplasm]
   Genes: msbA

84. phosphatidylethanolamine transport via ABC system (n-C12:0, periplasm)
   ATP [cytosol] + H2O [cytosol] + phosphatidylethanolamine (didodecanoyl, n-C12:0) [cytosol] → ADP [cytosol] + H+ [cytosol] + Phosphate [cytosol] + phosphatidylethanolamine (didodecanoyl, n-C12:0) [periplasm]
   Genes: msbA

85. phosphatidylethanolamine transport via ABC system (n-C14:0, periplasm)
   ATP [cytosol] + H2O [cytosol] + phosphatidylethanolamine (ditetradecanoyl, n-C14:0) [cytosol] → ADP [cytosol] + H+ [cytosol] + Phosphate [cytosol] + phosphatidylethanolamine (ditetradecanoyl, n-C14:0) [periplasm]
   Genes: msbA

86. phosphatidylethanolamine transport via ABC system (n-C14:1, periplasm)
   ATP [cytosol] + H2O [cytosol] + phosphatidylethanolamine (ditetradec-7-enoyl, n-C14:1) [cytosol] → ADP [cytosol] + H+ [cytosol] + Phosphate [cytosol] + phosphatidylethanolamine (ditetradec-7-enoyl, n-C14:1) [periplasm]
   Genes: msbA

87. phosphatidylethanolamine transport via ABC system (n-C16:0, periplasm)
   ATP [cytosol] + H2O [cytosol] + phosphatidylethanolamine (dihexadecanoyl, n-C16:0) [cytosol] → ADP [cytosol] + H+ [cytosol] + Phosphate [cytosol] + phosphatidylethanolamine (dihexadecanoyl, n-C16:0) [periplasm]
   Genes: msbA

88. phosphatidylethanolamine transport via ABC system (n-C16:1, periplasm)
   ATP [cytosol] + H2O [cytosol] + phosphatidylethanolamine (dihexadec-9enoyl, n-C16:1) [cytosol] → ADP [cytosol] + H+ [cytosol] + Phosphate [cytosol] + phosphatidylethanolamine (dihexadec-9enoyl, n-C16:1) [periplasm]
   Genes: msbA

89. phosphatidylethanolamine transport via ABC system (n-C18:0, periplasm)
   ATP [cytosol] + H2O [cytosol] + phosphatidylethanolamine (dioctadecanoyl, n-C18:0) [cytosol] → ADP [cytosol] + H+ [cytosol] + Phosphate [cytosol] + phosphatidylethanolamine (dioctadecanoyl, n-C18:0) [periplasm]
   Genes: msbA

90. phosphatidylethanolamine transport via ABC system (n-C18:1, periplasm)
   ATP [cytosol] + H2O [cytosol] + phosphatidylethanolamine (dioctadec-11-enoyl, n-C18:1) [cytosol] → ADP [cytosol] + H+ [cytosol] + Phosphate [cytosol] + phosphatidylethanolamine (dioctadec-11-enoyl, n-C18:1) [periplasm]
   Genes: msbA

91. phosphatidylglycerol transport via ABC system (n-C12:0, periplasm)
   ATP [cytosol] + H2O [cytosol] + Phosphatidylglycerol (didodecanoyl, n-C12:0) [cytosol] → ADP [cytosol] + H+ [cytosol] + Phosphate [cytosol] + Phosphatidylglycerol (didodecanoyl, n-C12:0) [periplasm]
   Genes: msbA

92. phosphatidylglycerol transport via ABC system (n-C14:0, periplasm)
   ATP [cytosol] + H2O [cytosol] + Phosphatidylglycerol (ditetradecanoyl, n-C14:0) [cytosol] → ADP [cytosol] + H+ [cytosol] + Phosphate [cytosol] + Phosphatidylglycerol (ditetradecanoyl, n-C14:0) [periplasm]
   Genes: msbA

93. phosphatidylglycerol transport via ABC system (n-C14:1, periplasm)
   ATP [cytosol] + H2O [cytosol] + Phosphatidylglycerol (ditetradec-7-enoyl, n-C14:1) [cytosol] → ADP [cytosol] + H+ [cytosol] + Phosphate [cytosol] + Phosphatidylglycerol (ditetradec-7-enoyl, n-C14:1) [periplasm]
   Genes: msbA

94. phosphatidylglycerol transport via ABC system (n-C16:0, periplasm)
   ATP [cytosol] + H2O [cytosol] + Phosphatidylglycerol (dihexadecanoyl, n-C16:0) [cytosol] → ADP [cytosol] + H+ [cytosol] + Phosphate [cytosol] + Phosphatidylglycerol (dihexadecanoyl, n-C16:0) [periplasm]
   Genes: msbA

95. phosphatidylglycerol transport via ABC system (n-C16:1, periplasm)
   ATP [cytosol] + H2O [cytosol] + Phosphatidylglycerol (dihexadec-9-enoyl, n-C16:1) [cytosol] → ADP [cytosol] + H+ [cytosol] + Phosphate [cytosol] + Phosphatidylglycerol (dihexadec-9-enoyl, n-C16:1) [periplasm]
   Genes: msbA

96. phosphatidylglycerol transport via ABC system (n-C18:0, periplasm)
   ATP [cytosol] + H2O [cytosol] + Phosphatidylglycerol (dioctadecanoyl, n-C18:0) [cytosol] → ADP [cytosol] + H+ [cytosol] + Phosphate [cytosol] + Phosphatidylglycerol (dioctadecanoyl, n-C18:0) [periplasm]
   Genes: msbA